AGORA2 Escherichia coli KTE126: Transport, periplasmatic (part 4 of 5)
Organism: Escherichia coli KTE126
1129 reactions.

673. potassium transport via uniport reversible (facilitated diffusion), periplasmatic
   potassium [periplasm] <=> potassium [cytosol]

674. potassium proton antiporter irreversible, periplasmatic
   H+ [periplasm] + potassium [cytosol] => H+ [cytosol] + potassium [periplasm]

675. Lactulose diffusion extracellular to periplasm
   Lactulose [extracellular space] <=> Lactulose [periplasm]

676. Lactulose transport via proton symport, periplasmatic
   H+ [periplasm] + Lactulose [periplasm] <=> H+ [cytosol] + Lactulose [cytosol]

677. D-lactate diffusion extracellular to periplasm
   D-lactate [extracellular space] <=> D-lactate [periplasm]

678. D-Lactate Transport via Proton Symport, periplasmatic
   H+ [periplasm] + D-lactate [periplasm] <=> H+ [cytosol] + D-lactate [cytosol]

679. L-lactate diffusion extracellular to periplasm
   L-lactate [extracellular space] <=> L-lactate [periplasm]

680. L-Lactate Reversible Transport via Proton Symport, periplasmatic
   H+ [periplasm] + L-lactate [periplasm] <=> H+ [cytosol] + L-lactate [cytosol]

681. Lactose diffusion extracellular to periplasm
   Lactose [extracellular space] <=> Lactose [periplasm]

682. lactose transport via ABC system (import), periplasmatic
   ATP [cytosol] + H2O [cytosol] + Lactose [periplasm] => ADP [cytosol] + H+ [cytosol] + Lactose [cytosol] + phosphate [cytosol]

683. Lactose transport via proton symport, periplasmatic
   H+ [periplasm] + Lactose [periplasm] <=> H+ [cytosol] + Lactose [cytosol]

684. L-cysteate(1-) diffusion extracellular to periplasm
   L-cysteate(1-) [extracellular space] <=> L-cysteate(1-) [periplasm]

685. L-cysteate transport via ABC system, periplasmatic
   L-cysteate(1-) [periplasm] + ATP [cytosol] + H2O [cytosol] => L-cysteate(1-) [cytosol] + ADP [cytosol] + H+ [cytosol] + phosphate [cytosol]

686. L-leucine diffusion extracellular to periplasm
   L-leucine [extracellular space] <=> L-leucine [periplasm]

687. L-leucine transport via ABC system, periplasmatic
   ATP [cytosol] + H2O [cytosol] + L-leucine [periplasm] => ADP [cytosol] + H+ [cytosol] + L-leucine [cytosol] + phosphate [cytosol]

688. L-leucine reversible transport via proton symport, periplasmatic
   H+ [periplasm] + L-leucine [periplasm] <=> H+ [cytosol] + L-leucine [cytosol]

689. beta-glucuronidase reaction product export Losartan-E3174/ losartan-M6, periplasmatic
   Losartan-E3174/ losartan-M6 [cytosol] => Losartan-E3174/ losartan-M6 [periplasm]

690. Losartan-E3174/ losartan-M6 diffusion extracellular to periplasm
   Losartan-E3174/ losartan-M6 [extracellular space] <=> Losartan-E3174/ losartan-M6 [periplasm]

691. Losartan-N1-glucuronide diffusion extracellular to periplasm
   Losartan-N1-glucuronide [extracellular space] <=> Losartan-N1-glucuronide [periplasm]

692. Glucuronate transport in via proton symport Losartan-N1-glucuronide, periplasmatic
   H+ [periplasm] + Losartan-N1-glucuronide [periplasm] => H+ [cytosol] + Losartan-N1-glucuronide [cytosol]

693. Losartan-M4 (glucuronide derivative) diffusion extracellular to periplasm
   Losartan-M4 (glucuronide derivative) [extracellular space] <=> Losartan-M4 (glucuronide derivative) [periplasm]

694. Glucuronate transport in via proton symport Losartan-M4 (glucuronide derivative), periplasmatic
   H+ [periplasm] + Losartan-M4 (glucuronide derivative) [periplasm] => H+ [cytosol] + Losartan-M4 (glucuronide derivative) [cytosol]

695. Losartan-N2-glucuronide / Losartan-M7 diffusion extracellular to periplasm
   Losartan-N2-glucuronide / Losartan-M7 [extracellular space] <=> Losartan-N2-glucuronide / Losartan-M7 [periplasm]

696. Glucuronate transport in via proton symport Losartan-N2-glucuronide / Losartan-M7, periplasmatic
   H+ [periplasm] + Losartan-N2-glucuronide / Losartan-M7 [periplasm] => H+ [cytosol] + Losartan-N2-glucuronide / Losartan-M7 [cytosol]

697. beta-glucuronidase reaction product export Losartan, periplasmatic
   Losartan [cytosol] => Losartan [periplasm]

698. Losartan diffusion extracellular to periplasm
   Losartan [extracellular space] <=> Losartan [periplasm]

699. Glycodeoxycholic Acid diffusion extracellular to periplasm
   Glycodeoxycholic Acid [extracellular space] <=> Glycodeoxycholic Acid [periplasm]

700. Maltohexaose diffusion extracellular to periplasm
   Maltohexaose [extracellular space] <=> Maltohexaose [periplasm]

701. maltohexaose transport via ABC system, periplasmatic
   ATP [cytosol] + H2O [cytosol] + Maltohexaose [periplasm] => ADP [cytosol] + H+ [cytosol] + Maltohexaose [cytosol] + phosphate [cytosol]

702. maltotriose diffusion extracellular to periplasm
   maltotriose [extracellular space] <=> maltotriose [periplasm]

703. Maltotriose transport via ABC system, periplasmatic, EC 3.6.3
   ATP [cytosol] + H2O [cytosol] + maltotriose [periplasm] => ADP [cytosol] + H+ [cytosol] + maltotriose [cytosol] + phosphate [cytosol]

704. Maltose diffusion extracellular to periplasm
   Maltose [extracellular space] <=> Maltose [periplasm]

705. maltose transport via ABC system, periplasmatic, EC 3.6.3.19
   ATP [cytosol] + H2O [cytosol] + Maltose [periplasm] => ADP [cytosol] + H+ [cytosol] + Maltose [cytosol] + phosphate [cytosol]

706. maltose transport via PEP:Pyr PTS, periplasmatic
   Maltose [periplasm] + Phosphoenolpyruvate [cytosol] => Maltose 6-phosphate [cytosol] + Pyruvate [cytosol]

707. (S)-malate(2-) diffusion extracellular to periplasm
   L-malate [extracellular space] <=> L-malate [periplasm]

708. Malate transport via proton symport (2 H), periplasmatic
   2 H+ [periplasm] + L-malate [periplasm] => 2 H+ [cytosol] + L-malate [cytosol]

709. L-malate reversible transport via proton symport, periplasmatic
   H+ [periplasm] + L-malate [periplasm] <=> H+ [cytosol] + L-malate [cytosol]

710. D-Mannose 6-phosphate diffusion extracellular to periplasm
   D-Mannose 6-phosphate [extracellular space] <=> D-Mannose 6-phosphate [periplasm]

711. Mannose-6-phosphate transport via phosphate antiport, periplasmatic
   D-Mannose 6-phosphate [periplasm] + 2 phosphate [cytosol] => D-Mannose 6-phosphate [cytosol] + 2 phosphate [periplasm]

712. mannotriose (beta-1,4) diffusion extracellular to periplasm
   mannotriose (beta-1,4) [extracellular space] <=> mannotriose (beta-1,4) [periplasm]

713. mannotriose transport via ABC transporter, periplasmatic
   ATP [cytosol] + H2O [cytosol] + mannotriose (beta-1,4) [periplasm] => ADP [cytosol] + H+ [cytosol] + mannotriose (beta-1,4) [cytosol] + phosphate [cytosol]

714. D-Mannose diffusion extracellular to periplasm
   D-Mannose [extracellular space] <=> D-Mannose [periplasm]

715. mannose transport via ABC transporter, periplasmatic
   ATP [cytosol] + H2O [cytosol] + D-Mannose [periplasm] => ADP [cytosol] + H+ [cytosol] + D-Mannose [cytosol] + phosphate [cytosol]

716. D-mannose transport via PEP:Pyr PTS, periplasmatic
   D-Mannose [periplasm] + Phosphoenolpyruvate [cytosol] => D-Mannose 6-phosphate [cytosol] + Pyruvate [cytosol]

717. Midazolam-Glucuronide diffusion extracellular to periplasm
   Midazolam-Glucuronide [extracellular space] <=> Midazolam-Glucuronide [periplasm]

718. Glucuronate transport in via proton symport Midazolam-glucuronide, periplasmatic
   H+ [periplasm] + Midazolam-Glucuronide [periplasm] => H+ [cytosol] + Midazolam-Glucuronide [cytosol]

719. Midazolam Glucuronide diffusion extracellular to periplasm
   Midazolam Glucuronide [extracellular space] <=> Midazolam Glucuronide [periplasm]

720. Glucuronate transport in via proton symport Midazolam Glucuronide, periplasmatic
   H+ [periplasm] + Midazolam Glucuronide [periplasm] => H+ [cytosol] + Midazolam Glucuronide [cytosol]

721. beta-glucuronidase reaction product export Midazolam, periplasmatic
   Midazolam [cytosol] => Midazolam [periplasm]

722. Midazolam diffusion extracellular to periplasm
   Midazolam [extracellular space] <=> Midazolam [periplasm]

723. methanol diffusion extracellular to periplasm
   methanol [extracellular space] <=> methanol [periplasm]

724. Methanol Diffusion, periplasmatic
   methanol [periplasm] <=> methanol [cytosol]

725. L-methionyl-L-alanine diffusion extracellular to periplasm
   L-methionyl-L-alanine [extracellular space] <=> L-methionyl-L-alanine [periplasm]

726. L-methionyl-L-alanine transport via ABC system, periplasmatic
   ATP [cytosol] + H2O [cytosol] + L-methionyl-L-alanine [periplasm] => ADP [cytosol] + H+ [cytosol] + L-methionyl-L-alanine [cytosol] + phosphate [cytosol]

727. L-methionine-R-sulfoxide diffusion extracellular to periplasm
   L-methionine-R-sulfoxide [extracellular space] <=> L-methionine-R-sulfoxide [periplasm]

728. L-methionine R-oxide transport via ABC system, periplasmatic
   ATP [cytosol] + H2O [cytosol] + L-methionine-R-sulfoxide [periplasm] => ADP [cytosol] + H+ [cytosol] + L-methionine-R-sulfoxide [cytosol] + phosphate [cytosol]

729. L-Methionine Sulfoxide diffusion extracellular to periplasm
   L-Methionine Sulfoxide [extracellular space] <=> L-Methionine Sulfoxide [periplasm]

730. L-methionine S-oxide transport via ABC system, periplasmatic
   ATP [cytosol] + H2O [cytosol] + L-Methionine Sulfoxide [periplasm] => ADP [cytosol] + H+ [cytosol] + L-Methionine Sulfoxide [cytosol] + phosphate [cytosol]

731. D-Methionine diffusion extracellular to periplasm
   D-Methionine [extracellular space] <=> D-Methionine [periplasm]

732. D-methionine transport via ABC system, periplasmatic
   ATP [cytosol] + H2O [cytosol] + D-Methionine [periplasm] => ADP [cytosol] + H+ [cytosol] + D-Methionine [cytosol] + phosphate [cytosol]

733. L-methionine diffusion extracellular to periplasm
   L-methionine [extracellular space] <=> L-methionine [periplasm]

734. L-methionine transport via ABC system, periplasmatic
   ATP [cytosol] + H2O [cytosol] + L-methionine [periplasm] => ADP [cytosol] + H+ [cytosol] + L-methionine [cytosol] + phosphate [cytosol]

735. magnesium diffusion extracellular to periplasm
   magnesium [extracellular space] <=> magnesium [periplasm]

736. magnesium transport via ABC system, periplasmatic
   ATP [cytosol] + H2O [cytosol] + magnesium [periplasm] => ADP [cytosol] + H+ [cytosol] + magnesium [cytosol] + phosphate [cytosol]

737. magnesium transport in/out via permease (no H+), periplasmatic
   magnesium [cytosol] <=> magnesium [periplasm]

738. Misonidazole Glucuronide diffusion extracellular to periplasm
   Misonidazole Glucuronide [extracellular space] <=> Misonidazole Glucuronide [periplasm]

739. Glucuronate transport in via proton symport Misonidazole Glucuronide, periplasmatic
   H+ [periplasm] + Misonidazole Glucuronide [periplasm] => H+ [cytosol] + Misonidazole Glucuronide [cytosol]

740. beta-glucuronidase reaction product export Misonidazole, periplasmatic
   Misonidazole [cytosol] => Misonidazole [periplasm]

741. Misonidazole diffusion extracellular to periplasm
   Misonidazole [extracellular space] <=> Misonidazole [periplasm]

742. Menaquinone Secretion/ Uptake (Menaquinone 8), periplasmatic
   Menaquinone 8 [cytosol] <=> Menaquinone 8 [periplasm]

743. Menaquinone 8 diffusion extracellular to periplasm
   Menaquinone 8 [extracellular space] <=> Menaquinone 8 [periplasm]

744. Mn2+ diffusion extracellular to periplasm
   Mn2+ [extracellular space] <=> Mn2+ [periplasm]

745. manganese transport via ABC system, periplasmatic
   ATP [cytosol] + H2O [cytosol] + Mn2+ [periplasm] => ADP [cytosol] + H+ [cytosol] + Mn2+ [cytosol] + phosphate [cytosol]

746. manganese transport in via proton symport, periplasmatic
   H+ [periplasm] + Mn2+ [periplasm] => H+ [cytosol] + Mn2+ [cytosol]

747. D-Mannitol diffusion extracellular to periplasm
   D-Mannitol [extracellular space] <=> D-Mannitol [periplasm]

748. mannitol transport via PEP:Pyr PTS, periplasmatic
   D-Mannitol [periplasm] + Phosphoenolpyruvate [cytosol] => D-Mannitol 1-phosphate [cytosol] + Pyruvate [cytosol]

749. 3-(n-Morpholino)Propanesulfonic Acid diffusion extracellular to periplasm
   3-(n-Morpholino)Propanesulfonic Acid [extracellular space] <=> 3-(n-Morpholino)Propanesulfonic Acid [periplasm]

750. MOPS transport via ABC system, periplasmatic
   ATP [cytosol] + H2O [cytosol] + 3-(n-Morpholino)Propanesulfonic Acid [periplasm] => ADP [cytosol] + H+ [cytosol] + 3-(n-Morpholino)Propanesulfonic Acid [cytosol] + phosphate [cytosol]

751. Menaquinone 7 secretion, periplasmatic
   Menaquinone 7 [cytosol] => Menaquinone 7 [periplasm]

752. Menaquinone 7 diffusion extracellular to periplasm
   Menaquinone 7 [extracellular space] <=> Menaquinone 7 [periplasm]

753. Morphine 3-Glucuronide diffusion extracellular to periplasm
   Morphine 3-Glucuronide [extracellular space] <=> Morphine 3-Glucuronide [periplasm]

754. Glucuronate transport in via proton symport Morphine 3-Glucuronide, periplasmatic
   H+ [periplasm] + Morphine 3-Glucuronide [periplasm] => H+ [cytosol] + Morphine 3-Glucuronide [cytosol]

755. Morphine 6-Glucuronide diffusion extracellular to periplasm
   Morphine 6-Glucuronide [extracellular space] <=> Morphine 6-Glucuronide [periplasm]

756. Glucuronate transport in via proton symport Morphine 6-Glucuronide, periplasmatic
   H+ [periplasm] + Morphine 6-Glucuronide [periplasm] => H+ [cytosol] + Morphine 6-Glucuronide [cytosol]

757. beta-glucuronidase reaction product export Morphine, periplasmatic
   Morphine [cytosol] => Morphine [periplasm]

758. Morphine diffusion extracellular to periplasm
   Morphine [extracellular space] <=> Morphine [periplasm]

759. methanesulfonate diffusion extracellular to periplasm
   methanesulfonate [extracellular space] <=> methanesulfonate [periplasm]

760. methanesulfonate transport via ABC system (periplasm), periplasmatic
   ATP [cytosol] + H2O [cytosol] + methanesulfonate [periplasm] => ADP [cytosol] + H+ [cytosol] + methanesulfonate [cytosol] + phosphate [cytosol]

761. Transport of Thf, Extracellular , periplasmatic
   5-Methyltetrahydrofolate [cytosol] => 5-Methyltetrahydrofolate [periplasm]

762. Metronidazole Beta-D-Glucuronide diffusion extracellular to periplasm
   Metronidazole Beta-D-Glucuronide [extracellular space] <=> Metronidazole Beta-D-Glucuronide [periplasm]

763. Glucuronate transport in via proton symport Metronidazole Beta-D-Glucuronide, periplasmatic
   H+ [periplasm] + Metronidazole Beta-D-Glucuronide [periplasm] => H+ [cytosol] + Metronidazole Beta-D-Glucuronide [cytosol]

764. beta-glucuronidase reaction product export Metronidazole, periplasmatic
   Metronidazole [cytosol] => Metronidazole [periplasm]

765. Metronidazole diffusion extracellular to periplasm
   Metronidazole [extracellular space] <=> Metronidazole [periplasm]

766. Sodium diffusion extracellular to periplasm
   Sodium [extracellular space] <=> Sodium [periplasm]

767. Nicotinic acid transport by proton symport reversible, periplasmatic
   H+ [cytosol] + Nicotinate [cytosol] <=> H+ [periplasm] + Nicotinate [periplasm]

768. Nicotinate diffusion extracellular to periplasm
   Nicotinate [extracellular space] <=> Nicotinate [periplasm]

769. Sodium Proton Antiporter (H:Na Is 1:1), periplasmatic
   H+ [periplasm] + Sodium [cytosol] <=> H+ [cytosol] + Sodium [periplasm]

770. Nicotinamide transport by proton symport reversible, periplasmatic
   H+ [cytosol] + Nicotinamide [cytosol] <=> H+ [periplasm] + Nicotinamide [periplasm]

771. Nicotinamide diffusion extracellular to periplasm
   Nicotinamide [extracellular space] <=> Nicotinamide [periplasm]

772. Transport of Ammonium ion, periplasmatic
   Ammonium [periplasm] <=> Ammonium [cytosol]

773. Ammonium diffusion extracellular to periplasm
   Ammonium [extracellular space] <=> Ammonium [periplasm]

774. NMN diffusion extracellular to periplasm
   NMN [extracellular space] <=> NMN [periplasm]

775. NMN permease, periplasmatic
   NMN [periplasm] => NMN [cytosol]

776. Nitrite diffusion extracellular to periplasm
   Nitrite [extracellular space] <=> Nitrite [periplasm]

777. nitrite transport in via proton symport, irreversible, periplasmatic
   H+ [periplasm] + Nitrite [periplasm] => H+ [cytosol] + Nitrite [cytosol]

778. nitrate transport in via nitrite antiport, periplasmatic
   Nitrite [cytosol] + Nitrate [periplasm] => Nitrite [periplasm] + Nitrate [cytosol]

779. Nitrate diffusion extracellular to periplasm
   Nitrate [extracellular space] <=> Nitrate [periplasm]

780. nitrate transport via ABC system, periplasmatic, EC 3.6.3.26
   ATP [cytosol] + H2O [cytosol] + Nitrate [periplasm] => ADP [cytosol] + H+ [cytosol] + Nitrate [cytosol] + phosphate [cytosol]

781. nitrate transport in via proton symport, periplasmatic
   H+ [periplasm] + Nitrate [periplasm] => H+ [cytosol] + Nitrate [cytosol]

782. Nisoldipine (M5) Glucuronide diffusion extracellular to periplasm
   Nisoldipine (M5) Glucuronide [extracellular space] <=> Nisoldipine (M5) Glucuronide [periplasm]

783. Glucuronate transport in via proton symport Nisoldipine (M5) Glucuronide, periplasmatic
   H+ [periplasm] + Nisoldipine (M5) Glucuronide [periplasm] => H+ [cytosol] + Nisoldipine (M5) Glucuronide [cytosol]

784. beta-glucuronidase reaction product export Nisoldipine (M5), periplasmatic
   Nisoldipine (M5) [cytosol] => Nisoldipine (M5) [periplasm]

785. Nisoldipine (M5) diffusion extracellular to periplasm
   Nisoldipine (M5) [extracellular space] <=> Nisoldipine (M5) [periplasm]

786. Norverapamil Glucuronide diffusion extracellular to periplasm
   Norverapamil Glucuronide [extracellular space] <=> Norverapamil Glucuronide [periplasm]

787. Glucuronate transport in via proton symport Norverapamil Glucuronide, periplasmatic
   H+ [periplasm] + Norverapamil Glucuronide [periplasm] => H+ [cytosol] + Norverapamil Glucuronide [cytosol]

788. Norverapamil diffusion extracellular to periplasm
   Norverapamil [extracellular space] <=> Norverapamil [periplasm]

789. N-Hydroxylated Phenacetin Glucuronide diffusion extracellular to periplasm
   N-Hydroxylated Phenacetin Glucuronide [extracellular space] <=> N-Hydroxylated Phenacetin Glucuronide [periplasm]

790. Glucuronate transport in via proton symport N-Hydroxylated Phenacetin Glucuronide, periplasmatic
   N-Hydroxylated Phenacetin Glucuronide [periplasm] + H+ [periplasm] => N-Hydroxylated Phenacetin Glucuronide [cytosol] + H+ [cytosol]

791. beta-glucuronidase reaction product export N-Hydroxylated Phenacetin, periplasmatic
   N-Hydroxylated Phenacetin [cytosol] => N-Hydroxylated Phenacetin [periplasm]

792. N-Hydroxylated Phenacetin diffusion extracellular to periplasm
   N-Hydroxylated Phenacetin [extracellular space] <=> N-Hydroxylated Phenacetin [periplasm]

793. O2 transport in via diffusion, periplasmatic
   O2 [periplasm] => O2 [cytosol]

794. O2 diffusion extracellular to periplasm
   O2 [extracellular space] <=> O2 [periplasm]

795. octadecanoate (n-C18:0) diffusion extracellular to periplasm
   octadecanoate (n-C18:0) [extracellular space] <=> octadecanoate (n-C18:0) [periplasm]

796. Octadecanoate transport via proton symport, periplasmatic
   H+ [periplasm] + octadecanoate (n-C18:0) [periplasm] => H+ [cytosol] + octadecanoate (n-C18:0) [cytosol]

797. O-Desmethylepigalantamine Glucuronide diffusion extracellular to periplasm
   O-Desmethylepigalantamine Glucuronide [extracellular space] <=> O-Desmethylepigalantamine Glucuronide [periplasm]

798. Glucuronate transport in via proton symport O-Desmethylepigalantamine Glucuronide, periplasmatic
   H+ [periplasm] + O-Desmethylepigalantamine Glucuronide [periplasm] => H+ [cytosol] + O-Desmethylepigalantamine Glucuronide [cytosol]

799. beta-glucuronidase reaction product export O-Desmethylepigalantamine, periplasmatic
   O-Desmethylepigalantamine [cytosol] => O-Desmethylepigalantamine [periplasm]

800. O-Desmethylepigalantamine diffusion extracellular to periplasm
   O-Desmethylepigalantamine [extracellular space] <=> O-Desmethylepigalantamine [periplasm]

801. O-Desmethylgalantamine Glucuronide diffusion extracellular to periplasm
   O-Desmethylgalantamine Glucuronide [extracellular space] <=> O-Desmethylgalantamine Glucuronide [periplasm]

802. Glucuronate transport in via proton symport O-Desmethylgalantamine Glucuronide, periplasmatic
   H+ [periplasm] + O-Desmethylgalantamine Glucuronide [periplasm] => H+ [cytosol] + O-Desmethylgalantamine Glucuronide [cytosol]

803. beta-glucuronidase reaction product export O-Desmethylgalantamine, periplasmatic
   O-Desmethylgalantamine [cytosol] => O-Desmethylgalantamine [periplasm]

804. O-Desmethylgalantamine diffusion extracellular to periplasm
   O-Desmethylgalantamine [extracellular space] <=> O-Desmethylgalantamine [periplasm]

805. Etravarine Monohydroxylated Glucuronide (M7) diffusion extracellular to periplasm
   Etravarine Monohydroxylated Glucuronide (M7) [extracellular space] <=> Etravarine Monohydroxylated Glucuronide (M7) [periplasm]

806. Glucuronate transport in via proton symport Etravarine Monohydroxylated Glucuronide (M7), periplasmatic
   H+ [periplasm] + Etravarine Monohydroxylated Glucuronide (M7) [periplasm] => H+ [cytosol] + Etravarine Monohydroxylated Glucuronide (M7) [cytosol]

807. beta-glucuronidase reaction product export Etravarine Monohydroxylated (M1  M2  M3), periplasmatic
   Etravarine Monohydroxylated (M1, M2, M3) [cytosol] => Etravarine Monohydroxylated (M1, M2, M3) [periplasm]

808. Etravarine Monohydroxylated (M1, M2, M3) diffusion extracellular to periplasm
   Etravarine Monohydroxylated (M1, M2, M3) [extracellular space] <=> Etravarine Monohydroxylated (M1, M2, M3) [periplasm]

809. Phenobarbital O-Glucuronide diffusion extracellular to periplasm
   Phenobarbital O-Glucuronide [extracellular space] <=> Phenobarbital O-Glucuronide [periplasm]

810. Glucuronate transport in via proton symport Phenobarbital O-Glucuronide, periplasmatic
   H+ [periplasm] + Phenobarbital O-Glucuronide [periplasm] => H+ [cytosol] + Phenobarbital O-Glucuronide [cytosol]

811. beta-glucuronidase reaction product export P-Hydroxyphenobarbital, periplasmatic
   P-Hydroxyphenobarbital [cytosol] => P-Hydroxyphenobarbital [periplasm]

812. P-Hydroxyphenobarbital diffusion extracellular to periplasm
   P-Hydroxyphenobarbital [extracellular space] <=> P-Hydroxyphenobarbital [periplasm]

813. Oxalate secretion by diffusion, periplasmatic
   oxalate(2-) [cytosol] => oxalate(2-) [periplasm]

814. oxalate(2-) diffusion extracellular to periplasm
   oxalate(2-) [extracellular space] <=> oxalate(2-) [periplasm]

815. phenylacetate diffusion extracellular to periplasm
   phenylacetate [extracellular space] <=> phenylacetate [periplasm]

816. phenylacetate transport in via proton symporter, periplasmatic
   H+ [periplasm] + phenylacetate [periplasm] <=> H+ [cytosol] + phenylacetate [cytosol]

817. Lead diffusion extracellular to periplasm
   Lead [extracellular space] <=> Lead [periplasm]

818. Lead (Pb+2) ABC transporter, periplasmatic
   ATP [cytosol] + H2O [cytosol] + Lead [cytosol] => ADP [cytosol] + H+ [cytosol] + Lead [periplasm] + phosphate [cytosol]

819. p-Cresol diffusion extracellular to periplasm
   p-Cresol [extracellular space] <=> p-Cresol [periplasm]

820. p-cresol transport via proton symport, periplasmatic
   H+ [periplasm] + p-Cresol [periplasm] <=> H+ [cytosol] + p-Cresol [cytosol]

821. Protoheme diffusion extracellular to periplasm
   Protoheme [extracellular space] <=> Protoheme [periplasm]

822. Heme transport via ABC system, periplasmatic
   ATP [cytosol] + H2O [cytosol] + Protoheme [periplasm] => ADP [cytosol] + H+ [cytosol] + Protoheme [cytosol] + phosphate [cytosol]

823. L-phenylalanine diffusion extracellular to periplasm
   L-phenylalanine [extracellular space] <=> L-phenylalanine [periplasm]

824. L-phenylalanine transport via proton symport, periplasmatic
   H+ [periplasm] + L-phenylalanine [periplasm] => H+ [cytosol] + L-phenylalanine [cytosol]

825. Transport of L-Phenylalanine  via Diffusion, periplasmatic
   L-phenylalanine [periplasm] <=> L-phenylalanine [cytosol]

826. 3-(3-Hydroxyphenyl)Propionate Glucuronide diffusion extracellular to periplasm
   3-(3-Hydroxyphenyl)Propionate Glucuronide [extracellular space] <=> 3-(3-Hydroxyphenyl)Propionate Glucuronide [periplasm]

827. Glucuronate transport in via proton symport 3-(3-Hydroxyphenyl)Propionate Glucuronide, periplasmatic
   H+ [periplasm] + 3-(3-Hydroxyphenyl)Propionate Glucuronide [periplasm] => H+ [cytosol] + 3-(3-Hydroxyphenyl)Propionate Glucuronide [cytosol]

828. beta-glucuronidase reaction product export 3-(3-hydroxyphenyl)propionate, periplasmatic
   p-hydroxyphenylpropionic acid [cytosol] => p-hydroxyphenylpropionic acid [periplasm]

829. p-hydroxyphenylpropionic acid diffusion extracellular to periplasm
   p-hydroxyphenylpropionic acid [extracellular space] <=> p-hydroxyphenylpropionic acid [periplasm]

830. Phenacetin Glucuronide diffusion extracellular to periplasm
   Phenacetin Glucuronide [extracellular space] <=> Phenacetin Glucuronide [periplasm]

831. Glucuronate transport in via proton symport Phenacetin Glucuronide, periplasmatic
   H+ [periplasm] + Phenacetin Glucuronide [periplasm] => H+ [cytosol] + Phenacetin Glucuronide [cytosol]

832. Pimelate diffusion extracellular to periplasm
   Pimelate [extracellular space] <=> Pimelate [periplasm]

833. pimelate transport via diffusion, reversible, periplasmatic
   Pimelate [periplasm] <=> Pimelate [cytosol]

834. phosphate transport via ABC system, periplasmatic
   ATP [cytosol] + H2O [cytosol] + phosphate [periplasm] => ADP [cytosol] + H+ [cytosol] + 2 phosphate [cytosol]

835. PIt6b irreversible, periplasmatic
   H+ [periplasm] + phosphate [periplasm] => H+ [cytosol] + phosphate [cytosol]

836. PIt7ir, periplasmatic
   3 Sodium [periplasm] + phosphate [periplasm] => 3 Sodium [cytosol] + phosphate [cytosol]

837. hydrogenphosphate diffusion extracellular to periplasm
   phosphate [extracellular space] <=> phosphate [periplasm]

838. (R)-Pantothenate diffusion extracellular to periplasm
   (R)-Pantothenate [extracellular space] <=> (R)-Pantothenate [periplasm]

839. Pantothenate sodium symporter, periplasmatic
   Sodium [periplasm] + (R)-Pantothenate [periplasm] => Sodium [cytosol] + (R)-Pantothenate [cytosol]

840. Propionate transport via proton symport reversible, periplasmatic
   H+ [cytosol] + Propionate [cytosol] <=> H+ [periplasm] + Propionate [periplasm]

841. propionate diffusion extracellular to periplasm
   Propionate [extracellular space] <=> Propionate [periplasm]

842. Diphosphate exporter, periplasmatic
   Diphosphate [cytosol] => Diphosphate [periplasm]

843. Diphosphate diffusion extracellular to periplasm
   Diphosphate [extracellular space] <=> Diphosphate [periplasm]

844. Phenylpropanoate diffusion extracellular to periplasm
   Phenylpropanoate [extracellular space] <=> Phenylpropanoate [periplasm]

845. 3-phenylpropionate transport via proton symport, reversible, periplasmatic
   H+ [periplasm] + Phenylpropanoate [periplasm] <=> H+ [cytosol] + Phenylpropanoate [cytosol]

846. Probenecid Acyl Beta-D-Glucuronide diffusion extracellular to periplasm
   Probenecid Acyl Beta-D-Glucuronide [extracellular space] <=> Probenecid Acyl Beta-D-Glucuronide [periplasm]

847. Glucuronate transport in via proton symport Probenecid Acyl Beta-D-Glucuronide, periplasmatic
   H+ [periplasm] + Probenecid Acyl Beta-D-Glucuronide [periplasm] => H+ [cytosol] + Probenecid Acyl Beta-D-Glucuronide [cytosol]

848. beta-glucuronidase reaction product export Probenecid, periplasmatic
   Probenecid [cytosol] => Probenecid [periplasm]

849. Probenecid diffusion extracellular to periplasm
   Probenecid [extracellular space] <=> Probenecid [periplasm]

850. Prontosil Glucuronide diffusion extracellular to periplasm
   Prontosil Glucuronide [extracellular space] <=> Prontosil Glucuronide [periplasm]

851. Glucuronate transport in via proton symport Prontosil Glucuronide, periplasmatic
   H+ [periplasm] + Prontosil Glucuronide [periplasm] => H+ [cytosol] + Prontosil Glucuronide [cytosol]

852. beta-glucuronidase reaction product export Prontosil, periplasmatic
   Prontosil [cytosol] => Prontosil [periplasm]

853. Prontosil diffusion extracellular to periplasm
   Prontosil [extracellular space] <=> Prontosil [periplasm]

854. Propranolol Glucuronide diffusion extracellular to periplasm
   Propranolol Glucuronide [extracellular space] <=> Propranolol Glucuronide [periplasm]

855. Glucuronate transport in via proton symport Propranolol Glucuronide, periplasmatic
   H+ [periplasm] + Propranolol Glucuronide [periplasm] => H+ [cytosol] + Propranolol Glucuronide [cytosol]

856. beta-glucuronidase reaction product export Propranolol, periplasmatic
   Propranolol [cytosol] => Propranolol [periplasm]

857. Propranolol diffusion extracellular to periplasm
   Propranolol [extracellular space] <=> Propranolol [periplasm]

858. L-proline diffusion extracellular to periplasm
   L-proline [extracellular space] <=> L-proline [periplasm]

859. Transport of Proline via Pat4, periplasmatic
   L-proline [periplasm] <=> L-proline [cytosol]

860. L-proline transport via ABC system, periplasmatic
   ATP [cytosol] + H2O [cytosol] + L-proline [periplasm] => ADP [cytosol] + H+ [cytosol] + phosphate [cytosol] + L-proline [cytosol]

861. L proline transport in via proton symport, periplasmatic
   H+ [periplasm] + L-proline [periplasm] => H+ [cytosol] + L-proline [cytosol]

862. Na+/Proline-L Symporter, periplasmatic
   Sodium [periplasm] + L-proline [periplasm] => Sodium [cytosol] + L-proline [cytosol]

863. Paroxetine Mii Glucuronide diffusion extracellular to periplasm
   Paroxetine Mii Glucuronide [extracellular space] <=> Paroxetine Mii Glucuronide [periplasm]

864. Glucuronate transport in via proton symport Paroxetine Mii Glucuronide, periplasmatic
   H+ [periplasm] + Paroxetine Mii Glucuronide [periplasm] => H+ [cytosol] + Paroxetine Mii Glucuronide [cytosol]

865. beta-glucuronidase reaction product export Paroxetine Mii, periplasmatic
   Paroxetine Mii [cytosol] => Paroxetine Mii [periplasm]

866. Paroxetine Mii diffusion extracellular to periplasm
   Paroxetine Mii [extracellular space] <=> Paroxetine Mii [periplasm]

867. Paroxetine Mi Glucuronide diffusion extracellular to periplasm
   Paroxetine Mi Glucuronide [extracellular space] <=> Paroxetine Mi Glucuronide [periplasm]

868. Glucuronate transport in via proton symport Paroxetine Mi Glucuronide, periplasmatic
   H+ [periplasm] + Paroxetine Mi Glucuronide [periplasm] => H+ [cytosol] + Paroxetine Mi Glucuronide [cytosol]

869. beta-glucuronidase reaction product export Paroxetine Mi, periplasmatic
   Paroxetine Mi [cytosol] => Paroxetine Mi [periplasm]

870. Paroxetine Mi diffusion extracellular to periplasm
   Paroxetine Mi [extracellular space] <=> Paroxetine Mi [periplasm]

871. pitavastatin-glucuronide diffusion extracellular to periplasm
   pitavastatin-glucuronide [extracellular space] <=> pitavastatin-glucuronide [periplasm]

872. Glucuronate transport in via proton symport pitavastatin-glucuronide, periplasmatic
   H+ [periplasm] + pitavastatin-glucuronide [periplasm] => H+ [cytosol] + pitavastatin-glucuronide [cytosol]

873. beta-glucuronidase reaction product export pitavastatin, periplasmatic
   pitavastatin [cytosol] => pitavastatin [periplasm]

874. pitavastatin diffusion extracellular to periplasm
   pitavastatin [extracellular space] <=> pitavastatin [periplasm]

875. pravastatin glucuronide diffusion extracellular to periplasm
   pravastatin glucuronide [extracellular space] <=> pravastatin glucuronide [periplasm]

876. Glucuronate transport in via proton symport pravastatin glucuronide, periplasmatic
   H+ [periplasm] + pravastatin glucuronide [periplasm] => H+ [cytosol] + pravastatin glucuronide [cytosol]

877. beta-glucuronidase reaction product export pravastatin, periplasmatic
   pravastatin [cytosol] => pravastatin [periplasm]

878. pravastatin diffusion extracellular to periplasm
   pravastatin [extracellular space] <=> pravastatin [periplasm]

879. Pyridoxamine diffusion extracellular to periplasm
   Pyridoxamine [extracellular space] <=> Pyridoxamine [periplasm]

880. Pyridoxamine transport via ECF transporter, periplasmatic
   ATP [cytosol] + H2O [cytosol] + Pyridoxamine [periplasm] => ADP [cytosol] + H+ [cytosol] + phosphate [cytosol] + Pyridoxamine [cytosol]

881. Pyridoxine diffusion extracellular to periplasm
   Pyridoxine [extracellular space] <=> Pyridoxine [periplasm]

882. Pyridoxine transport via ECF transporter, periplasmatic
   ATP [cytosol] + H2O [cytosol] + Pyridoxine [periplasm] => ADP [cytosol] + H+ [cytosol] + phosphate [cytosol] + Pyridoxine [cytosol]

883. Pyridoxal diffusion extracellular to periplasm
   Pyridoxal [extracellular space] <=> Pyridoxal [periplasm]

884. Pyridoxal transport via ECF transporter, periplasmatic
   ATP [cytosol] + H2O [cytosol] + Pyridoxal [periplasm] => ADP [cytosol] + H+ [cytosol] + phosphate [cytosol] + Pyridoxal [cytosol]

885. Lactam N-Glucuronide Of R406 diffusion extracellular to periplasm
   Lactam N-Glucuronide Of R406 [extracellular space] <=> Lactam N-Glucuronide Of R406 [periplasm]

886. Glucuronate transport in via proton symport Lactam N-Glucuronide Of R406, periplasmatic
   H+ [periplasm] + Lactam N-Glucuronide Of R406 [periplasm] => H+ [cytosol] + Lactam N-Glucuronide Of R406 [cytosol]

887. beta-glucuronidase reaction product export R406, periplasmatic
   R406 [cytosol] => R406 [periplasm]

888. R406 diffusion extracellular to periplasm
   R406 [extracellular space] <=> R406 [periplasm]

889. Glucuronide R529 diffusion extracellular to periplasm
   Glucuronide R529 [extracellular space] <=> Glucuronide R529 [periplasm]

890. Glucuronate transport in via proton symport Glucuronide R529, periplasmatic
   H+ [periplasm] + Glucuronide R529 [periplasm] => H+ [cytosol] + Glucuronide R529 [cytosol]

891. beta-glucuronidase reaction product export R529, periplasmatic
   R529 [cytosol] => R529 [periplasm]

892. R529 diffusion extracellular to periplasm
   R529 [extracellular space] <=> R529 [periplasm]

893. R788 (Fostamatinib) diffusion extracellular to periplasm
   R788 (Fostamatinib) [extracellular space] <=> R788 (Fostamatinib) [periplasm]

894. regorafenib-N-?î?Ö-glucuronide diffusion extracellular to periplasm
   regorafenib-N-ß-glucuronide [extracellular space] <=> regorafenib-N-ß-glucuronide [periplasm]

895. Glucuronate transport in via proton symport regorafenib-glucuronide, periplasmatic
   H+ [periplasm] + regorafenib-N-ß-glucuronide [periplasm] => H+ [cytosol] + regorafenib-N-ß-glucuronide [cytosol]

896. beta-glucuronidase reaction product export regorafenib, periplasmatic
   Regorafenib [cytosol] => Regorafenib [periplasm]

897. Regorafenib diffusion extracellular to periplasm
   Regorafenib [extracellular space] <=> Regorafenib [periplasm]

898. Repaglinide Acyl-Beta-D-Glucuronide diffusion extracellular to periplasm
   Repaglinide Acyl-Beta-D-Glucuronide [extracellular space] <=> Repaglinide Acyl-Beta-D-Glucuronide [periplasm]

899. Glucuronate transport in via proton symport Repaglinide Acyl-Beta-D-Glucuronide, periplasmatic
   H+ [periplasm] + Repaglinide Acyl-Beta-D-Glucuronide [periplasm] => H+ [cytosol] + Repaglinide Acyl-Beta-D-Glucuronide [cytosol]

900. beta-glucuronidase reaction product export Repaglinide, periplasmatic
   Repaglinide [cytosol] => Repaglinide [periplasm]

901. Repaglinide diffusion extracellular to periplasm
   Repaglinide [extracellular space] <=> Repaglinide [periplasm]

902. Riboflavin diffusion extracellular to periplasm
   Riboflavin [extracellular space] <=> Riboflavin [periplasm]

903. riboflavin transport in via proton symport reversible, periplasmatic
   H+ [periplasm] + Riboflavin [periplasm] <=> H+ [cytosol] + Riboflavin [cytosol]

904. D-ribose diffusion extracellular to periplasm
   D-ribose [extracellular space] <=> D-ribose [periplasm]

905. D-ribose transport via ABC system, periplasmatic, EC 3.6.3.17
   ATP [cytosol] + H2O [cytosol] + D-ribose [periplasm] => ADP [cytosol] + H+ [cytosol] + phosphate [cytosol] + D-ribose [cytosol]

906. D-ribose transport out via ABC system, periplasmatic
   ATP [cytosol] + H2O [cytosol] + D-ribose [cytosol] => ADP [cytosol] + H+ [cytosol] + phosphate [cytosol] + D-ribose [periplasm]

907. L-Rhamnose diffusion extracellular to periplasm
   L-Rhamnose [extracellular space] <=> L-Rhamnose [periplasm]

908. L-rhamnose transport via proton symport, periplasmatic
   H+ [periplasm] + L-Rhamnose [periplasm] <=> H+ [cytosol] + L-Rhamnose [cytosol]

909. SKF 104557 Carbamyl Glucuronide diffusion extracellular to periplasm
   SKF 104557 Carbamyl Glucuronide [extracellular space] <=> SKF 104557 Carbamyl Glucuronide [periplasm]

910. Glucuronate transport in via proton symport SKF 104557 Carbamyl Glucuronide, periplasmatic
   H+ [periplasm] + SKF 104557 Carbamyl Glucuronide [periplasm] => H+ [cytosol] + SKF 104557 Carbamyl Glucuronide [cytosol]

911. beta-glucuronidase reaction product export SKF 104557  (N-Despropyl Ropinirole), periplasmatic
   SKF 104557 (N-Despropyl Ropinirole) [cytosol] => SKF 104557 (N-Despropyl Ropinirole) [periplasm]

912. SKF 104557  (N-Despropyl Ropinirole) diffusion extracellular to periplasm
   SKF 104557 (N-Despropyl Ropinirole) [extracellular space] <=> SKF 104557 (N-Despropyl Ropinirole) [periplasm]